Pathway: Biosynthesis of cofactors - Fodinisporobacter ferrooxydans
KEGG pathway ffe01240
Organism: Fodinisporobacter ferrooxydans (Prokaryotes > Bacteria > Bacilli > Fodinisporobacter)
The steps and any description are KEGG's general ones. This genome's genes are matched to them by orthology.
Only part of this genome's gene assignments is listed here.
Class: Pathway map

Menaquinone biosynthesis, chorismate (+ polyprenyl-PP) => menaquinol (module M00116, complete in this genome)
1. Chorismate <=> Isochorismate. Reaction R01717.
2. Isochorismate => 2-Succinyl-5-enolpyruvyl-6-hydroxy-3-cyclohexene-1-carboxylate. Isochorismate + 2-Oxoglutarate <=> 2-Succinyl-5-enolpyruvyl-6-hydroxy-3-cyclohexene-1-carboxylate + CO2 (R08165, EC 2.2.1.9). Catalysed by 2-succinyl-5-enolpyruvyl-6-hydroxy-3-cyclohexene-1-carboxylate synthase: menD (LSG31_20655).
3. 2-Succinyl-5-enolpyruvyl-6-hydroxy-3-cyclohexene-1-carboxylate => (1R,6R)-6-Hydroxy-2-succinylcyclohexa-2,4-diene-1-carboxylate. 2-Succinyl-5-enolpyruvyl-6-hydroxy-3-cyclohexene-1-carboxylate <=> (1R,6R)-6-Hydroxy-2-succinylcyclohexa-2,4-diene-1-carboxylate + Pyruvate (R08166, EC 4.2.99.20). Catalysed by 2-succinyl-6-hydroxy-2,4-cyclohexadiene-1-carboxylate synthase: menH (LSG31_20650).
4. (1R,6R)-6-Hydroxy-2-succinylcyclohexa-2,4-diene-1-carboxylate => 2-Succinylbenzoate. 2-Succinylbenzoate + H2O <=> (1R,6R)-6-Hydroxy-2-succinylcyclohexa-2,4-diene-1-carboxylate (R04031, EC 4.2.1.113). Catalysed by o-succinylbenzoate synthase: menC (LSG31_22835).
5. 2-Succinylbenzoate => 2-Succinylbenzoyl-CoA. ATP + 2-Succinylbenzoate + CoA <=> AMP + Diphosphate + 2-Succinylbenzoyl-CoA (R04030, EC 6.2.1.26). Catalysed by o-succinylbenzoate---CoA ligase: LSG31_20640.
6. 2-Succinylbenzoyl-CoA => 1,4-Dihydroxy-2-naphthoyl-CoA. 2-Succinylbenzoyl-CoA <=> 1,4-Dihydroxy-2-naphthoyl-CoA + H2O (R07263, EC 4.1.3.36). Catalysed by naphthoate synthase: menB (LSG31_20645).
7. 1,4-Dihydroxy-2-naphthoyl-CoA => 1,4-Dihydroxy-2-naphthoate. Reaction R07262.
8. 1,4-Dihydroxy-2-naphthoate + all-trans-Polyprenyl diphosphate => Demethylmenaquinol. Reaction R10757.
9. Demethylmenaquinol => Menaquinol. Demethylmenaquinol + S-Adenosyl-L-methionine <=> Menaquinol + S-Adenosyl-L-homocysteine (R09736, EC 2.1.1.163). Catalysed by demethylmenaquinone methyltransferase / 2-methoxy-6-polyprenyl-1,4-benzoquinol methylase: LSG31_12635.

Coenzyme A biosynthesis, pantothenate => CoA (module M00120, complete in this genome)
1. Pantothenate => D-4'-Phosphopantothenate. ATP + Pantothenate <=> ADP + D-4'-Phosphopantothenate (R03018, EC 2.7.1.33). Catalysed by type I pantothenate kinase: coaA (LSG31_07360).
2. D-4'-Phosphopantothenate => (R)-4'-Phosphopantothenoyl-L-cysteine. CTP + D-4'-Phosphopantothenate + L-Cysteine <=> CMP + Diphosphate + (R)-4'-Phosphopantothenoyl-L-cysteine (R04231, EC 6.3.2.5). Catalysed by phosphopantothenoylcysteine decarboxylase / phosphopantothenate---cysteine ligase: coaBC (LSG31_14905).
3. (R)-4'-Phosphopantothenoyl-L-cysteine => Pantetheine 4'-phosphate. (R)-4'-Phosphopantothenoyl-L-cysteine <=> Pantetheine 4'-phosphate + CO2 (R03269, EC 4.1.1.36). Catalysed by phosphopantothenoylcysteine decarboxylase / phosphopantothenate---cysteine ligase: coaBC.
4. Pantetheine 4'-phosphate => Dephospho-CoA. ATP + Pantetheine 4'-phosphate <=> Diphosphate + Dephospho-CoA (R03035, EC 2.7.7.3). Catalysed by pantetheine-phosphate adenylyltransferase: coaD (LSG31_15005).
5. Dephospho-CoA => CoA. ATP + Dephospho-CoA <=> ADP + CoA (R00130, EC 2.7.1.24). Catalysed by dephospho-CoA kinase: coaE (LSG31_11170).

Biotin biosynthesis, pimeloyl-ACP/CoA => biotin (module M00123, complete in this genome)
1. Pimeloyl-[acyl-carrier protein] => 8-Amino-7-oxononanoate. Pimeloyl-[acyl-carrier protein] + L-Alanine <=> 8-Amino-7-oxononanoate + Acyl-carrier protein + CO2 (R10124, EC 2.3.1.47). Catalysed by 8-amino-7-oxononanoate synthase: bioF (LSG31_10760).
2. New starting compound: Pimeloyl-CoA => 8-Amino-7-oxononanoate. Pimeloyl-CoA + L-Alanine <=> 8-Amino-7-oxononanoate + CoA + CO2 (R03210, EC 2.3.1.47). Catalysed by 8-amino-7-oxononanoate synthase: bioF.
3. 8-Amino-7-oxononanoate => 7,8-Diaminononanoate. S-Adenosyl-L-methionine + 8-Amino-7-oxononanoate <=> S-Adenosyl-4-methylthio-2-oxobutanoate + 7,8-Diaminononanoate (R03231, EC 2.6.1.62). Catalysed by adenosylmethionine---8-amino-7-oxononanoate aminotransferase: bioA (LSG31_10770).
4. 7,8-Diaminononanoate => Dethiobiotin. ATP + 7,8-Diaminononanoate + CO2 <=> ADP + Orthophosphate + Dethiobiotin (R03182, EC 6.3.3.3). Catalysed by dethiobiotin synthetase: bioD (LSG31_10765).
5. Dethiobiotin => Biotin. Dethiobiotin + Sulfur donor + 2 S-Adenosyl-L-methionine + 2 e- + 2 H+ <=> Biotin + 2 L-Methionine + 2 5'-Deoxyadenosine (R01078, EC 2.8.1.6). Catalysed by biotin synthase: bioB (LSG31_22460).

Pantothenate biosynthesis, valine/L-aspartate => pantothenate (module M00119, complete in this genome)
1. L-Valine <=> 3-Methyl-2-oxobutanoic acid. L-Valine + 2-Oxoglutarate <=> 3-Methyl-2-oxobutanoic acid + L-Glutamate (R01214, EC 2.6.1.42). Catalysed by branched-chain amino acid aminotransferase: LSG31_07090.
2. 3-Methyl-2-oxobutanoic acid => 2-Dehydropantoate. 5,10-Methylenetetrahydrofolate + 3-Methyl-2-oxobutanoic acid + H2O <=> Tetrahydrofolate + 2-Dehydropantoate (R01226, EC 2.1.2.11). Catalysed by 3-methyl-2-oxobutanoate hydroxymethyltransferase: panB (LSG31_17680).
3. 2-Dehydropantoate => (R)-Pantoate. Reaction R02472.
4. New starting compound: L-Aspartate => beta-Alanine. Reaction R00489.
5. (R)-Pantoate + beta-Alanine => Pantothenate. ATP + (R)-Pantoate + beta-Alanine <=> AMP + Diphosphate + Pantothenate (R02473, EC 6.3.2.1). Catalysed by pantoate--beta-alanine ligase: panC (LSG31_17675).

Adenine ribonucleotide biosynthesis, IMP => ADP,ATP (module M00049, complete in this genome)
1. IMP => N6-(1,2-Dicarboxyethyl)-AMP. Reaction R01135.
2. N6-(1,2-Dicarboxyethyl)-AMP => AMP. N6-(1,2-Dicarboxyethyl)-AMP <=> Fumarate + AMP (R01083, EC 4.3.2.2). Catalysed by adenylosuccinate lyase: purB (LSG31_08695).
3. AMP => ADP. Reaction R00127 or R00333.
4. ADP => ATP. ATP + NDP <=> ADP + Nucleoside triphosphate (R00331, EC 2.7.4.6). Catalysed by nucleoside-diphosphate kinase: ndk (LSG31_17880).

Heme biosynthesis, plants and bacteria, glutamate => heme (module M00121, partly present)
1. L-Glutamate => L-Glutamyl-tRNA(Glu). tRNA(Glu) + L-Glutamate + ATP <=> L-Glutamyl-tRNA(Glu) + Diphosphate + AMP (R05578, EC 6.1.1.24). Catalysed by nondiscriminating glutamyl-tRNA synthetase: gltX (LSG31_06430).
2. L-Glutamyl-tRNA(Glu) => (S)-4-Amino-5-oxopentanoate. L-Glutamyl-tRNA(Glu) + NADPH + H+ <=> (S)-4-Amino-5-oxopentanoate + tRNA(Glu) + NADP+ (R04109, EC 1.2.1.70). Catalysed by glutamyl-tRNA reductase: hemA (LSG31_20355).
3. (S)-4-Amino-5-oxopentanoate => 5-Aminolevulinate. Reaction R02272.
4. 5-Aminolevulinate => Porphobilinogen. 2 5-Aminolevulinate <=> Porphobilinogen + 2 H2O (R00036, EC 4.2.1.24). Catalysed by porphobilinogen synthase: hemB (LSG31_20330).
5. Porphobilinogen => Hydroxymethylbilane. 4 Porphobilinogen + H2O <=> Hydroxymethylbilane + 4 Ammonia (R00084, EC 2.5.1.61). Catalysed by hydroxymethylbilane synthase: hemC (LSG31_20340).
6. Hydroxymethylbilane => Uroporphyrinogen III. Hydroxymethylbilane <=> Uroporphyrinogen III + H2O (R03165, EC 4.2.1.75). Catalysed by uroporphyrinogen III methyltransferase / synthase: cobA (LSG31_20335).
7. Uroporphyrinogen III => Coproporphyrinogen III. Uroporphyrinogen III <=> Coproporphyrinogen III + 4 CO2 (R03197, EC 4.1.1.37). Catalysed by uroporphyrinogen decarboxylase: hemE (LSG31_05635).
8. Coproporphyrinogen III => Protoporphyrinogen IX. Coproporphyrinogen III + 2 S-Adenosyl-L-methionine <=> Protoporphyrinogen IX + 2 CO2 + 2 L-Methionine + 2 5'-Deoxyadenosine (R06895, EC 1.3.98.3). Catalysed by oxygen-independent coproporphyrinogen III oxidase: hemZ (LSG31_12690).
9. Protoporphyrinogen IX => Protoporphyrin. Protoporphyrinogen IX + 3 Oxygen <=> Protoporphyrin + 3 Hydrogen peroxide (R03222, EC 1.3.3.4). Catalysed by protoporphyrinogen/coproporphyrinogen III oxidase: hemG (LSG31_05625).
10. Protoporphyrin => Heme. Protoporphyrin + Fe2+ <=> Heme + 2 H+ (R00310, EC 4.98.1.1). Catalysed by protoporphyrin/coproporphyrin ferrochelatase: hemH (LSG31_05630).

Cobalamin biosynthesis, cobyrinate a,c-diamide => cobalamin (module M00122, partly present)
1. Cob(II)yrinate a,c diamide => Adenosyl cobyrinate a,c diamide. 2 ATP + 2 Cob(II)yrinate a,c diamide + [Reduced NADPH---hemoprotein reductase] <=> 2 Triphosphate + 2 Adenosyl cobyrinate a,c diamide + [Oxidized NADPH---hemoprotein reductase] (R12184, EC 2.5.1.17). Catalysed by cob(I)alamin adenosyltransferase: cobO (LSG31_18330).
2. Adenosyl cobyrinate a,c diamide => Adenosyl cobyrinate hexaamide. Reaction R05225.
3. Adenosyl cobyrinate hexaamide => Adenosyl cobinamide. ATP + Adenosyl cobyrinate hexaamide + (R)-1-Aminopropan-2-ol <=> ADP + Orthophosphate + Adenosyl cobinamide (R07302, EC 6.3.1.10). Catalysed by adenosylcobinamide-phosphate synthase: cbiB (LSG31_18300).
4. Adenosyl cobinamide => Adenosyl cobinamide phosphate. Adenosyl cobinamide + ATP <=> Adenosyl cobinamide phosphate + ADP (R05221, EC 2.7.1.156). Catalysed by adenosylcobinamide kinase / adenosylcobinamide-phosphate guanylyltransferase: cobU (LSG31_18320). Alternatively: Adenosyl cobinamide + GTP <=> Adenosyl cobinamide phosphate + GDP (R06558, EC 2.7.1.156). Catalysed by adenosylcobinamide kinase / adenosylcobinamide-phosphate guanylyltransferase: cobU.
Alternative to steps 3-4: Adenosyl cobyrinate hexaamide => Adenosyl cobinamide phosphate. Adenosyl cobyrinate hexaamide + D-1-Aminopropan-2-ol O-phosphate + ATP <=> Adenosyl cobinamide phosphate + ADP + Orthophosphate (R06529, EC 6.3.1.10). Catalysed by adenosylcobinamide-phosphate synthase: cbiB.
5. Adenosyl cobinamide phosphate => Adenosine-GDP-cobinamide. Adenosyl cobinamide phosphate + GTP <=> Adenosine-GDP-cobinamide + Diphosphate (R05222, EC 2.7.7.62). Catalysed by adenosylcobinamide kinase / adenosylcobinamide-phosphate guanylyltransferase: cobU.
6. New starting compound: Dimethylbenzimidazole => N1-(5-Phospho-alpha-D-ribosyl)-5,6-dimethylbenzimidazole. Nicotinate D-ribonucleotide + Dimethylbenzimidazole <=> Nicotinate + N1-(5-Phospho-alpha-D-ribosyl)-5,6-dimethylbenzimidazole + H+ (R04148, EC 2.4.2.21). Catalysed by nicotinate-nucleotide--dimethylbenzimidazole phosphoribosyltransferase: cobT (LSG31_06355), cobT (LSG31_18240).
7. N1-(5-Phospho-alpha-D-ribosyl)-5,6-dimethylbenzimidazole => alpha-Ribazole. Reaction R04594.
8. Adenosine-GDP-cobinamide + alpha-Ribazole => Cobamide coenzyme. Cobamide coenzyme + GMP <=> Adenosine-GDP-cobinamide + alpha-Ribazole (R05223, EC 2.7.8.26). Catalysed by adenosylcobinamide-GDP ribazoletransferase: cobS (LSG31_18315).

Pimeloyl-ACP biosynthesis, BioC-BioH pathway, malonyl-ACP => pimeloyl-ACP (module M00572, partly present)
1. Malonyl-[acyl-carrier protein] => Malonyl-[acp] methyl ester. Reaction R09543.
2. Malonyl-[acp] methyl ester => 3-Ketoglutaryl-[acp] methyl ester. Malonyl-[acp] methyl ester + Malonyl-[acyl-carrier protein] <=> 3-Ketoglutaryl-[acp] methyl ester + CO2 + Acyl-carrier protein (R10115, EC 2.3.1.179). Catalysed by 3-oxoacyl-[acyl-carrier-protein] synthase II: fabF (LSG31_15065).
3. 3-Ketoglutaryl-[acp] methyl ester => 3-Hydroxyglutaryl-[acp] methyl ester. 3-Ketoglutaryl-[acp] methyl ester + NADPH + H+ <=> 3-Hydroxyglutaryl-[acp] methyl ester + NADP+ (R10116, EC 1.1.1.100). Catalysed by 3-oxoacyl-[acyl-carrier protein] reductase: LSG31_13805, fabG (LSG31_13875).
4. 3-Hydroxyglutaryl-[acp] methyl ester => Enoylglutaryl-[acp] methyl ester. 3-Hydroxyglutaryl-[acp] methyl ester <=> Enoylglutaryl-[acp] methyl ester + H2O (R10117, EC 4.2.1.59). Catalysed by 3-hydroxyacyl-[acyl-carrier-protein] dehydratase: fabZ (LSG31_04525).
5. Enoylglutaryl-[acp] methyl ester => Glutaryl-[acp] methyl ester. Enoylglutaryl-[acp] methyl ester + NADPH + H+ <=> Glutaryl-[acp] methyl ester + NADP+ (R10118, EC 1.3.1.10). Catalysed by enoyl-[acyl-carrier protein] reductase I: fabI (LSG31_22390).
6. Glutaryl-[acp] methyl ester => 3-Ketopimeloyl-[acp] methyl ester. Glutaryl-[acp] methyl ester + Malonyl-[acyl-carrier protein] <=> 3-Ketopimeloyl-[acp] methyl ester + CO2 + Acyl-carrier protein (R10119, EC 2.3.1.179). Catalysed by 3-oxoacyl-[acyl-carrier-protein] synthase II: fabF.
7. 3-Ketopimeloyl-[acp] methyl ester => 3-Hydroxypimeloyl-[acp] methyl ester. 3-Ketopimeloyl-[acp] methyl ester + NADPH + H+ <=> 3-Hydroxypimeloyl-[acp] methyl ester + NADP+ (R10120, EC 1.1.1.100). Catalysed by 3-oxoacyl-[acyl-carrier protein] reductase: LSG31_13805, fabG.
8. 3-Hydroxypimeloyl-[acp] methyl ester => Enoylpimeloyl-[acp] methyl ester. 3-Hydroxypimeloyl-[acp] methyl ester <=> Enoylpimeloyl-[acp] methyl ester + H2O (R10121, EC 4.2.1.59). Catalysed by 3-hydroxyacyl-[acyl-carrier-protein] dehydratase: fabZ.
9. Enoylpimeloyl-[acp] methyl ester => Pimeloyl-[acyl-carrier protein] methyl ester. Enoylpimeloyl-[acp] methyl ester + NADPH + H+ <=> Pimeloyl-[acyl-carrier protein] methyl ester + NADP+ (R10122, EC 1.3.1.10). Catalysed by enoyl-[acyl-carrier protein] reductase I: fabI.
10. Pimeloyl-[acyl-carrier protein] methyl ester => Pimeloyl-[acyl-carrier protein]. Reaction R09725.

Heme biosynthesis, bacteria, glutamyl-tRNA => coproporphyrin III => heme (module M00926, partly present)
1. L-Glutamyl-tRNA(Glu) => (S)-4-Amino-5-oxopentanoate. Reaction R04109 (hemA), as in step 2 of module M00121.
2. (S)-4-Amino-5-oxopentanoate => 5-Aminolevulinate. Reaction R02272.
3. 5-Aminolevulinate => Porphobilinogen. Reaction R00036 (hemB), as in step 4 of module M00121.
4. Porphobilinogen => Hydroxymethylbilane. Reaction R00084 (hemC), as in step 5 of module M00121.
5. Hydroxymethylbilane => Uroporphyrinogen III. Reaction R03165 (cobA), as in step 6 of module M00121.
6. Uroporphyrinogen III => Coproporphyrinogen III. Reaction R03197 (hemE), as in step 7 of module M00121.
7. Coproporphyrinogen III => Coproporphyrin III. Coproporphyrinogen III + 3 Oxygen <=> Coproporphyrin III + 3 Hydrogen peroxide (R04178, EC 1.3.3.15). Catalysed by protoporphyrinogen/coproporphyrinogen III oxidase: hemG.
8. Coproporphyrin III => Fe-coproporphyrin III. Fe-coproporphyrin III + 2 H+ <=> Coproporphyrin III + Fe2+ (R11329, EC 4.99.1.9). Catalysed by protoporphyrin/coproporphyrin ferrochelatase: hemH.
9. Fe-coproporphyrin III => Heme. Reaction R11522.

Thiamine biosynthesis, prokaryotes, AIR (+ DXP/glycine) => TMP/TPP (module M00895, partly present)
1. Sulfur-carrier protein => Adenylyl-[sulfur-carrier protein]. Reaction R07459.
2. Adenylyl-[sulfur-carrier protein] => Thiocarboxy-[sulfur-carrier protein]. [Enzyme]-S-sulfanylcysteine + Adenylyl-[sulfur-carrier protein] + Reduced acceptor <=> AMP + Thiocarboxy-[sulfur-carrier protein] + [Enzyme]-cysteine + Acceptor (R07461, EC 2.8.1.4). Catalysed by tRNA uracil 4-sulfurtransferase: thiI (LSG31_14540).
3. New starting compound: Glycine => Iminoglycine. Glycine + Oxygen <=> Iminoglycine + Hydrogen peroxide (R07463, EC 1.4.3.19). Catalysed by glycine oxidase: thiO (LSG31_06345), thiO (LSG31_21675).
4. 1-Deoxy-D-xylulose 5-phosphate + Iminoglycine + Thiocarboxy-[sulfur-carrier protein] => 2-[(2R,5Z)-2-Carboxy-4-methylthiazol-5(2H)-ylidene]ethyl phosphate. Reaction R10247.
5. 2-[(2R,5Z)-2-Carboxy-4-methylthiazol-5(2H)-ylidene]ethyl phosphate => 2-(2-Carboxy-4-methylthiazol-5-yl)ethyl phosphate. Reaction R09977.
6. New starting compound: Aminoimidazole ribotide => 4-Amino-2-methyl-5-(phosphooxymethyl)pyrimidine. Aminoimidazole ribotide + S-Adenosyl-L-methionine <=> 4-Amino-2-methyl-5-(phosphooxymethyl)pyrimidine + 5'-Deoxyadenosine + L-Methionine + Formate + CO (R03472, EC 4.1.99.17). Catalysed by phosphomethylpyrimidine synthase: thiC (LSG31_10270).
7. 4-Amino-2-methyl-5-(phosphooxymethyl)pyrimidine => 4-Amino-5-hydroxymethyl-2-methylpyrimidine diphosphate. ATP + 4-Amino-2-methyl-5-(phosphooxymethyl)pyrimidine <=> ADP + 4-Amino-5-hydroxymethyl-2-methylpyrimidine diphosphate (R04509, EC 2.7.4.7). Catalysed by hydroxymethylpyrimidine/phosphomethylpyrimidine kinase: thiD (LSG31_03090).
8. 4-Amino-5-hydroxymethyl-2-methylpyrimidine diphosphate + 2-(2-Carboxy-4-methylthiazol-5-yl)ethyl phosphate => Thiamin monophosphate. 4-Amino-5-hydroxymethyl-2-methylpyrimidine diphosphate + 2-(2-Carboxy-4-methylthiazol-5-yl)ethyl phosphate <=> Thiamin monophosphate + Diphosphate + CO2 (R10712, EC 2.5.1.3). Catalysed by thiamine-phosphate pyrophosphorylase: thiE (LSG31_12885), thiE (LSG31_21670).
9. Thiamin monophosphate => Thiamin diphosphate. ATP + Thiamin monophosphate <=> ADP + Thiamin diphosphate (R00617, EC 2.7.4.16). Catalysed by thiamine-monophosphate kinase: thiL (LSG31_08490).

NAD biosynthesis, aspartate => quinolinate => NAD (module M00115, partly present)
1. L-Aspartate => Iminoaspartate. L-Aspartate + Oxygen <=> Iminoaspartate + Hydrogen peroxide (R00481, EC 1.4.3.16). Catalysed by L-aspartate oxidase: nadB (LSG31_15685).
2. Iminoaspartate => Quinolinate. Quinolinate + 2 H2O + Orthophosphate <=> Iminoaspartate + Glycerone phosphate (R04292, EC 2.5.1.72). Catalysed by quinolinate synthase: nadA (LSG31_15690).
3. Quinolinate => Nicotinate D-ribonucleotide. Reaction R03348.
4. Nicotinate D-ribonucleotide => Deamino-NAD+. ATP + Nicotinate D-ribonucleotide <=> Diphosphate + Deamino-NAD+ (R03005, EC 2.7.7.18). Catalysed by nicotinate-nucleotide adenylyltransferase: nadD (LSG31_13225).
5. Deamino-NAD+ => NAD+. ATP + Deamino-NAD+ + Ammonia <=> AMP + Diphosphate + NAD+ (R00189, EC 6.3.1.5). Catalysed by NAD+ synthase: nadE (LSG31_03420).

Pyrimidine ribonucleotide biosynthesis, UMP => UDP/UTP,CDP/CTP (module M00052, partly present)
1. UMP <=> UDP. ATP + UMP <=> ADP + UDP (R00158, EC 2.7.4.22). Catalysed by uridylate kinase: pyrH (LSG31_15965).
2. UDP <=> UTP. ATP + UDP <=> ADP + UTP (R00156, EC 2.7.4.6). Catalysed by nucleoside-diphosphate kinase: ndk.
3. UTP => CTP. Reaction R00571 or R00573.
4. CTP <=> CDP. ATP + CDP <=> ADP + CTP (R00570, EC 2.7.4.6). Catalysed by nucleoside-diphosphate kinase: ndk.

C1-unit interconversion, prokaryotes (module M00140, partly present)
1. Tetrahydrofolate => 5,10-Methylenetetrahydrofolate. 5,10-Methylenetetrahydrofolate + Glycine + H2O <=> Tetrahydrofolate + L-Serine (R00945, EC 2.1.2.1). Catalysed by glycine hydroxymethyltransferase: LSG31_15510.
2. 5,10-Methylenetetrahydrofolate <=> 5,10-Methenyltetrahydrofolate. 5,10-Methylenetetrahydrofolate + NADP+ <=> 5,10-Methenyltetrahydrofolate + NADPH (R01220, EC 1.5.1.5). Catalysed by methylenetetrahydrofolate dehydrogenase (NADP+) / methenyltetrahydrofolate cyclohydrolase: folD (LSG31_19925), folD (LSG31_21965).
3. 5,10-Methenyltetrahydrofolate <=> 10-Formyltetrahydrofolate. 5,10-Methenyltetrahydrofolate + H2O <=> 10-Formyltetrahydrofolate + H+ (R01655, EC 3.5.4.9). Catalysed by methylenetetrahydrofolate dehydrogenase (NADP+) / methenyltetrahydrofolate cyclohydrolase: folD.
4. 10-Formyltetrahydrofolate => Tetrahydrofolate. Reaction R00943.

Lipoic acid biosynthesis, plants and bacteria, octanoyl-ACP => dihydrolipoyl-E2/H (module M00881, partly present)
1. Octanoyl-[acp] => [Lipoyl-carrier protein E2]-N6-octanoyl-L-lysine. Reaction R12427.
2. [Lipoyl-carrier protein E2]-N6-octanoyl-L-lysine => Enzyme N6-(dihydrolipoyl)lysine. [Lipoyl-carrier protein E2]-N6-octanoyl-L-lysine + [Fe-S] cluster scaffold protein carrying a [4Fe-4S]2+ cluster + 2 S-Adenosyl-L-methionine + 2 Reduced [2Fe-2S] ferredoxin + 8 H+ <=> Enzyme N6-(dihydrolipoyl)lysine + [Fe-S] cluster scaffold protein + 2 Hydrogen sulfide + 4 Fe2+ + 2 L-Methionine + 2 5'-Deoxyadenosine + 2 Oxidized [2Fe-2S] ferredoxin (R12423, EC 2.8.1.8). Catalysed by lipoyl synthase: lipA (LSG31_18870).
3. From the substrate of step 1: Octanoyl-[acp] => [Glycine cleavage system H]-N6-octanoyl-L-lysine. Reaction R12428.
4. [Glycine cleavage system H]-N6-octanoyl-L-lysine => Dihydrolipoylprotein. [Glycine cleavage system H]-N6-octanoyl-L-lysine + [Fe-S] cluster scaffold protein carrying a [4Fe-4S]2+ cluster + 2 S-Adenosyl-L-methionine + 2 Reduced [2Fe-2S] ferredoxin + 8 H+ <=> Dihydrolipoylprotein + [Fe-S] cluster scaffold protein + 2 Hydrogen sulfide + 4 Fe2+ + 2 L-Methionine + 2 5'-Deoxyadenosine + 2 Oxidized [2Fe-2S] ferredoxin (R12424, EC 2.8.1.8). Catalysed by lipoyl synthase: lipA.

Further reactions
Uroporphyrinogen III => Precorrin 2. 2 S-Adenosyl-L-methionine + Uroporphyrinogen III <=> 2 S-Adenosyl-L-homocysteine + Precorrin 2 (R03194, EC 2.1.1.107). Catalysed by uroporphyrinogen III methyltransferase / synthase: cobA.
Cobalt-sirohydrochlorin => Cobalt-factor III. Cobalt-sirohydrochlorin + S-Adenosyl-L-methionine <=> Cobalt-factor III + S-Adenosyl-L-homocysteine (R05808, EC 2.1.1.151). Catalysed by precorrin-2/cobalt-factor-2 C20-methyltransferase: cobI (LSG31_18260).
Cobalt-factor III => Cobalt-precorrin 4. S-Adenosyl-L-methionine + Cobalt-factor III + Reduced acceptor <=> S-Adenosyl-L-homocysteine + Cobalt-precorrin 4 + Acceptor (R11580, EC 2.1.1.272). Catalysed by cobalt-factor III methyltransferase: cobJ (LSG31_18285).
Cobalt-precorrin 4 => Cobalt-precorrin 5A. Cobalt-precorrin 4 + S-Adenosyl-L-methionine <=> Cobalt-precorrin 5A + S-Adenosyl-L-homocysteine (R05810, EC 2.1.1.271). Catalysed by precorrin-4/cobalt-precorrin-4 C11-methyltransferase: cobM (LSG31_18255).
Cobalt-precorrin 6 => Cobalt-dihydro-precorrin 6. Cobalt-precorrin 6 + NADH + H+ <=> Cobalt-dihydro-precorrin 6 + NAD+ (R05812, EC 1.3.1.106). Catalysed by precorrin-6A/cobalt-precorrin-6A reductase: cobK (LSG31_18280).
Cobalt-dihydro-precorrin 6 => Cobalt-precorrin 7. Cobalt-dihydro-precorrin 6 + S-Adenosyl-L-methionine <=> Cobalt-precorrin 7 + S-Adenosyl-L-homocysteine + CO2 (R07774, EC 2.1.1.196). Catalysed by precorrin-6B C5,15-methyltransferase / cobalt-precorrin-6B C5,C15-methyltransferase: cbiE (LSG31_18265).
Cobalt-precorrin 7 => Cobalt-precorrin 8. Cobalt-precorrin 7 + S-Adenosyl-L-methionine <=> Cobalt-precorrin 8 + S-Adenosyl-L-homocysteine (R07775, EC 2.1.1.289). Catalysed by precorrin-6B C5,15-methyltransferase / cobalt-precorrin-6B C5,C15-methyltransferase: cbiE.
Precorrin 2 => Precorrin 3A. S-Adenosyl-L-methionine + Precorrin 2 <=> S-Adenosyl-L-homocysteine + Precorrin 3A + H+ (R03948, EC 2.1.1.130). Catalysed by precorrin-2/cobalt-factor-2 C20-methyltransferase: cobI.
Precorrin 4 => Precorrin 5. S-Adenosyl-L-methionine + Precorrin 4 <=> S-Adenosyl-L-homocysteine + Precorrin 5 (R05181, EC 2.1.1.133). Catalysed by precorrin-4/cobalt-precorrin-4 C11-methyltransferase: cobM.
Precorrin 6X => Precorrin 6Y. Precorrin 6Y + NADP+ <=> Precorrin 6X + NADPH + H+ (R05150, EC 1.3.1.54). Catalysed by precorrin-6A/cobalt-precorrin-6A reductase: cobK.
Precorrin 6Y => Precorrin 8X. 2 S-Adenosyl-L-methionine + Precorrin 6Y <=> 2 S-Adenosyl-L-homocysteine + Precorrin 8X + CO2 (R05149, EC 2.1.1.132). Catalysed by precorrin-6B C5,15-methyltransferase / cobalt-precorrin-6B C5,C15-methyltransferase: cbiE.
2,5-Diamino-6-(5-phospho-D-ribosylamino)pyrimidin-4(3H)-one => 5-Amino-6-(5'-phosphoribosylamino)uracil. 2,5-Diamino-6-(5-phospho-D-ribosylamino)pyrimidin-4(3H)-one + H2O <=> 5-Amino-6-(5'-phosphoribosylamino)uracil + Ammonia (R03459, EC 3.5.4.26). Catalysed by diaminohydroxyphosphoribosylaminopyrimidine deaminase / 5-amino-6-(5-phosphoribosylamino)uracil reductase: ribD (LSG31_18715).
5-Amino-6-(5'-phosphoribosylamino)uracil => 5-Amino-6-(5'-phospho-D-ribitylamino)uracil. 5-Amino-6-(5'-phospho-D-ribitylamino)uracil + NADP+ <=> 5-Amino-6-(5'-phosphoribosylamino)uracil + NADPH + H+ (R03458, EC 1.1.1.193). Catalysed by diaminohydroxyphosphoribosylaminopyrimidine deaminase / 5-amino-6-(5-phosphoribosylamino)uracil reductase: ribD.
5-Amino-6-(1-D-ribitylamino)uracil + L-3,4-Dihydroxybutan-2-one 4-phosphate => 6,7-Dimethyl-8-(D-ribityl)lumazine. 5-Amino-6-(1-D-ribitylamino)uracil + L-3,4-Dihydroxybutan-2-one 4-phosphate <=> 6,7-Dimethyl-8-(D-ribityl)lumazine + 2 H2O + Orthophosphate (R04457, EC 2.5.1.78). Catalysed by 6,7-dimethyl-8-ribityllumazine synthase: ribE (LSG31_18700).
2-Methoxy-6-all-trans-polyprenyl-1,4-benzoquinol => 5-Methoxy-2-methyl-3-(all-trans-polyprenyl)benzene-1,4-diol. S-Adenosyl-L-methionine + 2-Methoxy-6-all-trans-polyprenyl-1,4-benzoquinol <=> S-Adenosyl-L-homocysteine + 5-Methoxy-2-methyl-3-(all-trans-polyprenyl)benzene-1,4-diol (R09737, EC 2.1.1.201). Catalysed by demethylmenaquinone methyltransferase / 2-methoxy-6-polyprenyl-1,4-benzoquinol methylase: LSG31_12635.
L-Formylkynurenine => L-Kynurenine. L-Formylkynurenine + H2O <=> Formate + L-Kynurenine (R01959, EC 3.5.1.9). Catalysed by arylformamidase: LSG31_07745.
7,8-Dihydroneopterin => 6-(Hydroxymethyl)-7,8-dihydropterin. 7,8-Dihydroneopterin <=> Glycolaldehyde + 6-(Hydroxymethyl)-7,8-dihydropterin (R03504, EC 4.1.2.25). Catalysed by 7,8-dihydroneopterin aldolase/epimerase/oxygenase: folB (LSG31_06275).
6-(Hydroxymethyl)-7,8-dihydropterin => Dihydropteroate. 6-(Hydroxymethyl)-7,8-dihydropterin + 4-Aminobenzoate <=> Dihydropteroate + H2O (R03066, EC 2.5.1.15). Catalysed by dihydropteroate synthase: folP (LSG31_06270).
6-Hydroxymethyl-7,8-dihydropterin diphosphate => Dihydropteroate. 6-Hydroxymethyl-7,8-dihydropterin diphosphate + 4-Aminobenzoate <=> Diphosphate + Dihydropteroate (R03067, EC 2.5.1.15). Catalysed by dihydropteroate synthase: folP.
D-Glucose 1-phosphate => UDP-glucose. UTP + D-Glucose 1-phosphate <=> Diphosphate + UDP-glucose (R00289, EC 2.7.7.9). Catalysed by UTP--glucose-1-phosphate uridylyltransferase: galU (LSG31_22150).
beta-D-Glucuronoside => D-Glucuronate. H2O + beta-D-Glucuronoside <=> D-Glucuronate + Alcohol (R01478, EC 3.2.1.31). Catalysed by beta-glucuronidase: uidA (LSG31_15555).
2-Oxo-3-hydroxy-4-phosphobutanoate <=> O-Phospho-4-hydroxy-L-threonine. O-Phospho-4-hydroxy-L-threonine + 2-Oxoglutarate <=> 2-Oxo-3-hydroxy-4-phosphobutanoate + L-Glutamate (R05085, EC 2.6.1.52). Catalysed by phosphoserine aminotransferase: serC (LSG31_22790).
Carbamoyl phosphate => N-Carbamoyl-L-aspartate. Carbamoyl phosphate + L-Aspartate <=> Orthophosphate + N-Carbamoyl-L-aspartate (R01397, EC 2.1.3.2). Catalysed by aspartate carbamoyltransferase catalytic subunit: pyrB (LSG31_14815).
Orotate + 5-Phospho-alpha-D-ribose 1-diphosphate => Orotidine 5'-phosphate. Orotidine 5'-phosphate + Diphosphate <=> Orotate + 5-Phospho-alpha-D-ribose 1-diphosphate (R01870, EC 2.4.2.10). Catalysed by orotate phosphoribosyltransferase: pyrE (LSG31_08515).
Orotidine 5'-phosphate => UMP. Orotidine 5'-phosphate <=> UMP + CO2 (R00965, EC 4.1.1.23). Catalysed by orotidine-5'-phosphate decarboxylase: pyrF (LSG31_14845).
GTP => (8S)-3',8-Cyclo-7,8-dihydroguanosine 5'-triphosphate. GTP + S-Adenosyl-L-methionine + Reduced acceptor <=> (8S)-3',8-Cyclo-7,8-dihydroguanosine 5'-triphosphate + 5'-Deoxyadenosine + L-Methionine + Acceptor (R09394, EC 4.1.99.22). Catalysed by GTP 3',8-cyclase: moaA (LSG31_18935).
(8S)-3',8-Cyclo-7,8-dihydroguanosine 5'-triphosphate => Precursor Z. (8S)-3',8-Cyclo-7,8-dihydroguanosine 5'-triphosphate + H2O <=> Precursor Z + Diphosphate (R11372, EC 4.6.1.17). Catalysed by cyclic pyranopterin monophosphate synthase: moaC (LSG31_18930).
3-Aminopropanal => beta-Alanine. 3-Aminopropanal + NAD+ + H2O <=> beta-Alanine + NADH + H+ (R00904, EC 1.2.1.3). Catalysed by aldehyde dehydrogenase (NAD+): LSG31_05640.
8-Amino-7-(carboxyamino)nonanoate => Dethiobiotin. 8-Amino-7-(carboxyamino)nonanoate + ATP <=> Dethiobiotin + ADP + Orthophosphate (R12934, EC 6.3.3.3). Catalysed by dethiobiotin synthetase: bioD.
Fe-coproporphyrin III => Heme. Fe-coproporphyrin III + 2 S-Adenosyl-L-methionine <=> Heme + 2 CO2 + 2 5'-Deoxyadenosine + 2 L-Methionine (R12002, EC 1.3.98.6). Catalysed by AdoMet-dependent heme synthase: LSG31_07530.
D-Ribose 5-phosphate + D-Glyceraldehyde 3-phosphate + L-Glutamine => Pyridoxal phosphate. D-Ribose 5-phosphate + D-Glyceraldehyde 3-phosphate + L-Glutamine <=> Pyridoxal phosphate + L-Glutamate + 3 H2O + Orthophosphate (R10089, EC 4.3.3.6). Catalysed by pyridoxal 5'-phosphate synthase pdxS subunit: pdxS (LSG31_02295), pdxS (LSG31_05860); pyridoxal 5'-phosphate synthase pdxT subunit: pdxT (LSG31_05865).
Chorismate => 4-Amino-4-deoxychorismate. Chorismate + L-Glutamine <=> 4-Amino-4-deoxychorismate + L-Glutamate (R01716, EC 2.6.1.85). Catalysed by para-aminobenzoate synthetase / 4-amino-4-deoxychorismate lyase: pabB (LSG31_17555).
4-Amino-4-deoxychorismate => 4-Aminobenzoate. 4-Amino-4-deoxychorismate <=> 4-Aminobenzoate + Pyruvate (R05553, EC 4.1.3.38). Catalysed by para-aminobenzoate synthetase / 4-amino-4-deoxychorismate lyase: pabB.
GTP => 7,8-Dihydroneopterin 3'-triphosphate. GTP + H2O <=> 7,8-Dihydroneopterin 3'-triphosphate + Formate (R00424, EC 3.5.4.16). Catalysed by GTP cyclohydrolase IA: folE (LSG31_14310), folE (LSG31_18095).
7,8-Dihydroneopterin 3'-triphosphate => 6-Pyruvoyltetrahydropterin. 7,8-Dihydroneopterin 3'-triphosphate <=> 6-Pyruvoyltetrahydropterin + Triphosphate (R04286, EC 4.2.3.12). Catalysed by 6-pyruvoyltetrahydropterin/6-carboxytetrahydropterin synthase: queD (LSG31_21935).
4-Methyl-5-(2-phosphooxyethyl)thiazole + 4-Amino-5-hydroxymethyl-2-methylpyrimidine diphosphate => Thiamin monophosphate. 4-Amino-5-hydroxymethyl-2-methylpyrimidine diphosphate + 4-Methyl-5-(2-phosphooxyethyl)thiazole <=> Diphosphate + Thiamin monophosphate (R03223, EC 2.5.1.3). Catalysed by thiamine-phosphate pyrophosphorylase: thiE.
4-Amino-5-hydroxymethyl-2-methylpyrimidine => 4-Amino-2-methyl-5-(phosphooxymethyl)pyrimidine. ATP + 4-Amino-5-hydroxymethyl-2-methylpyrimidine <=> ADP + 4-Amino-2-methyl-5-(phosphooxymethyl)pyrimidine (R03471, EC 2.7.1.49). Catalysed by hydroxymethylpyrimidine/phosphomethylpyrimidine kinase: thiD.
Enzyme N6-(dihydrolipoyl)lysine <=> Enzyme N6-(lipoyl)lysine. Enzyme N6-(dihydrolipoyl)lysine + NAD+ <=> Enzyme N6-(lipoyl)lysine + NADH + H+ (R07618, EC 1.8.1.4). Catalysed by dihydrolipoyl dehydrogenase: lpdA (LSG31_08060), lpdA (LSG31_18890), lpdA (LSG31_21490).
L-Methionine => S-Adenosyl-L-methionine. Orthophosphate + Diphosphate + S-Adenosyl-L-methionine <=> ATP + L-Methionine + H2O (R00177, EC 2.5.1.6). Catalysed by S-adenosylmethionine synthetase: metK (LSG31_04085).
Cob(I)alamin => Cobamide coenzyme. ATP + Cob(I)alamin <=> Triphosphate + Cobamide coenzyme (R01492, EC 2.5.1.17). Catalysed by cob(I)alamin adenosyltransferase: cobO.
L-Cysteine => [Enzyme]-S-sulfanylcysteine. [Enzyme]-cysteine + L-Cysteine <=> [Enzyme]-S-sulfanylcysteine + L-Alanine (R07460, EC 2.8.1.7). Catalysed by cysteine desulfurase: LSG31_12835, LSG31_14535.

Other genes on the map
folK (LSG31_06280): 2-amino-4-hydroxy-6-hydroxymethyldihydropteridine diphosphokinase [K00950; EC 2.7.6.3]

Modules complete in this genome
Riboflavin biosynthesis, plants and bacteria, GTP => riboflavin/FMN/FAD (M00125)
Adenine ribonucleotide biosynthesis, IMP => ADP,ATP (M00049)
Menaquinone biosynthesis, chorismate (+ polyprenyl-PP) => menaquinol (M00116)
Pantothenate biosynthesis, valine/L-aspartate => pantothenate (M00119)
Coenzyme A biosynthesis, pantothenate => CoA (M00120)
Biotin biosynthesis, pimeloyl-ACP/CoA => biotin (M00123)
Lipoic acid biosynthesis, animals and bacteria, octanoyl-ACP => dihydrolipoyl-H => dihydrolipoyl-E2 (M00883)
Pyridoxal phosphate biosynthesis, R5P + glyceraldehyde-3P + glutamine => pyridoxal-P (M00916)
